Path2Models BMID000000140672: Retinol metabolism
Organism: Truepera radiovictrix (strain DSM 17093 / CIP 108686 / LMG 22925 / RQ-24)
3 reactions and 5 genes.
The model assigns no subsystems; reactions are grouped by the KEGG pathway of their KEGG reaction, so a group may be only a fragment of its pathway. Arrows are two-way because the pipeline did not curate directions.

1. retinol:NAD+ oxidoreductase, EC 1.1.1.1, 1.1.1.105
   H(+) + NADH(2-) + retinal <=> all-trans-retinol + NAD(+)  (intracellular)
   Genes: Trad_0212 or Trad_1539 or Trad_1794

2. retinol: NADP+ oxidoreductase, EC 1.1.1.-, 1.1.1.105, 1.1.1.300
   H(+) + retinal + NADPH <=> all-trans-retinol + NADP(+)  (intracellular)
   Genes: Trad_0212 or Trad_1539 or Trad_1794

3. retinyl-palmitate palmitohydrolase, EC 3.1.1.-, 3.1.1.1, 3.1.1.13, 3.1.1.21, 3.1.1.3, 3.1.1.64
   H2O + all-trans-retinyl palmitate <=> H(+) + palmitate + all-trans-retinol  (intracellular)
   Genes: MetaCyc_GH4M_1380_MONOMER or MetaCyc_GH4M_2698_MONOMER

Genes: Trad_0212, Trad_1539, Trad_1794, MetaCyc_GH4M_1380_MONOMER, MetaCyc_GH4M_2698_MONOMER